PHAs Metabolism in an organism or community that the file does not name
Subsystem of SRR9221974.asm1 (Gibbons-Lab/2021_microbiome_course_data), a genome-scale metabolic model of an organism or community that the file does not name. It holds 22 reactions and 1 gene.
The model file names no subsystems; reactions are grouped by the subsystem or pathway that their identifiers have in BiGG, VMH, KEGG or MetaCyc, so a group may be only a fragment of its pathway.

- (R)-3-Hydroxyoctanoyl-[acyl-carrier protein] + CoA <-> Acyl carrier protein + (R)-Hydroxyoctanoyl-CoA in the cytosol. 3 Hydroxyacyl ACPCoA Transacylase, no gene assigned.
- (R)-Hydroxyoctanoyl-CoA <-> H2O + Trans-Oct-2-enoyl-CoA in the cytosol. 3 hydroxyacyl Coa dehydratase   3R  3 hydroxyoctanoyl CoA, no gene assigned.
- 3-Oxooctanoyl-CoA + H+ + NADPH <-> (R)-Hydroxyoctanoyl-CoA + NADP+ in the cytosol. 3R  3 Hydroxyacyl CoANADP oxidoreductase (EC 1.1.1.36), encoded by k79_127_44.
- 3-Oxodecanoyl-CoA + H+ + NADPH <-> (R)-Hydroxydecanoyl-CoA + NADP+ in the cytosol. 3R  3 Hydroxyacyl CoANADP oxidoreductase (EC 1.1.1.36), encoded by k79_127_44.
- 3-Oxododecanoyl-CoA + H+ + NADPH <-> (R)-3-Hydroxydodecanoyl-CoA + NADP+ in the cytosol. R  Hydroxyacyl CoANADP oxidoreductase, encoded by k79_127_44.
- 3 oxo 5Z dodedecenyl CoA + H+ + NADPH <-> (R)-Hydroxydodecanoyl-5-en-CoA + NADP+ in the cytosol. R  Hydroxyacyl CoANADP oxidoreductase, encoded by k79_127_44.
- 3 oxo 6Z dodedecenyl CoA + H+ + NADPH <-> 3 hydroxy 6Z dodedecenyl CoA + NADP+ in the cytosol. R  Hydroxyacyl CoANADP oxidoreductase, encoded by k79_127_44.
- 3-Oxotetradecanoyl-CoA + H+ + NADPH <-> (R)-3-hydroxytetradecanoyl-coa + NADP+ in the cytosol. 3R  3 Hydroxyacyl CoANADP oxidoreductase (EC 1.1.1.36), encoded by k79_127_44.
- 3 oxo 5Z tetradecenyl CoA + H+ + NADPH <-> 3 hydroxy 5Z tetradecenyl CoA + NADP+ in the cytosol. R  Hydroxyacyl CoANADP oxidoreductase, encoded by k79_127_44.
- 3 oxo 7Z tetradecenyl CoA + H+ + NADPH <-> (R)-3-hydroxy-cis-myristol-7-eoyl-CoA + NADP+ in the cytosol. R  Hydroxyacyl CoANADP oxidoreductase, encoded by k79_127_44.
- 3 oxo 5Z 8Z tetradec dienyl CoA + H+ + NADPH <-> 3 hydroxy 5Z 8Z tetradecedienyl CoA + NADP+ in the cytosol. R  Hydroxyacyl CoANADP oxidoreductase, encoded by k79_127_44.
- 3-Oxohexanoyl-CoA + H+ + NADPH <-> (R)-Hydroxyhexanoyl-CoA + NADP+ in the cytosol. 3R  3 Hydroxyacyl CoANADP oxidoreductase (EC 1.1.1.36), encoded by k79_127_44.
- 3 oxoheptanoyl CoA + H+ + NADPH <-> 3 Hydroxyheptanoyl CoA + NADP+ in the cytosol. 3R  3 Hydroxyacyl CoANADP oxidoreductase, encoded by k79_127_44.
- 3 Oxononanoyl CoA + H+ + NADPH <-> 3 Hydroxynonanoyl CoA + NADP+ in the cytosol. 3R  3 Hydroxyacyl CoANADP oxidoreductase, encoded by k79_127_44.
- 3 Oxophenyldecanoyl CoA + H+ + NADPH <-> 3 Hydroxyphenyldecanoyl CoA + NADP+ in the cytosol. R  Hydroxyacyl CoANADP oxidoreductase, encoded by k79_127_44.
- 3 Oxophenylbutanoyl CoA + H+ + NADPH <-> 3 Hydroxyphenylbutanoyl CoA + NADP+ in the cytosol. R  Hydroxyacyl CoANADP oxidoreductase, encoded by k79_127_44.
- 3 Oxophenylpentanoyl CoA + H+ + NADPH <-> 3 Hydroxyphenylpentanoyl CoA + NADP+ in the cytosol. R  Hydroxyacyl CoANADP oxidoreductase, encoded by k79_127_44.
- 3 Oxophenylhexanoyl CoA + H+ + NADPH <-> 3 Hydroxyphenylhexanoyl CoA + NADP+ in the cytosol. R  Hydroxyacyl CoANADP oxidoreductase, encoded by k79_127_44.
- 3 Oxophenylheptanoyl CoA + H+ + NADPH <-> 3 Hydroxyphenylheptanoyl CoA + NADP+ in the cytosol. R  Hydroxyacyl CoANADP oxidoreductase, encoded by k79_127_44.
- 3 Oxophenyloctanoyl CoA + H+ + NADPH <-> 3 Hydroxyphenyloctanoyl CoA + NADP+ in the cytosol. R  Hydroxyacyl CoANADP oxidoreductase, encoded by k79_127_44.
- 3 Oxophenylnonanoyl CoA + H+ + NADPH <-> 3 Hydroxyphenylnonanoyl CoA + NADP+ in the cytosol. R  Hydroxyacyl CoANADP oxidoreductase, encoded by k79_127_44.
- 3 Oxo 6 acetylthiohexanoyl CoA + H+ + NADPH <-> 3 Hydroxy 6 acetylthiohexanoyl CoA + NADP+ in the cytosol. R  Hydroxyacyl CoANADP oxidoreductase, encoded by k79_127_44.